Exchange and demand reactions in an organism or community that the file does not name
Subsystem of gimme_output (diCenzo-GC/Tn-Core), a genome-scale metabolic model of an organism or community that the file does not name. It holds 74 reactions.

Boundary reactions, extracellular space, both ways: Mg; H+; fe3; K+; Zn2+; Phosphate; Sulfate; Mn2+; D-Glucose; H2O; Na+; NH3; Fe2+; BIOT; Ca2+; Thiamin; Cu2+; Co2+; O2.
Boundary reactions, extracellular space, leaves the system: Choline; L-Lysine; Fumarate; L-Proline; L-Methionine; XAN; D-Ribose; L-Aspartate; GLCN; HYXN; Succinate; PPi; Cd2+; Cytosine; Nitrate; Glycine; Uracil; Ornithine; L-Arginine; Urea; Allantoin; Nitrite; CO2; 4-Hydroxy-benzylalcohol; 5-Methylthioadenosine; Malonate; Stachydrine; D-Mannose; D-Malate; L-Malate; Cbl; N2.
Boundary reactions, cytosol, leaves the system: glycogen(n-1); Biomass.
Boundary reactions, cytosol, both ways: tetradecenoate; tRNA-Glu; tRNA(Pro); tRNA(Ala); tRNA(Arg); tRNA(Asn); tRNA(Asp); tRNA(Cys); tRNA(Gln); tRNA(Gly); tRNA(His); tRNA(Ile); tRNA(Leu); tRNA(Lys); tRNA(Met); tRNA(Phe); tRNA(Ser); tRNA(Thr); tRNA(Trp); tRNA(Tyr); tRNA(Val).